EMBL GEMs Rhizobium selenitireducens ATCC BAA 1503: Murein Recycling
Organism: Rhizobium selenitireducens ATCC BAA 1503
28 reactions and 21 genes.
The model file names no subsystems; reactions are grouped by the subsystem or pathway that their identifiers have in BiGG, VMH, KEGG or MetaCyc, so a group may be only a fragment of its pathway.

reaction | equation | compartment | EC | gene rule | PMID
MDDEP3pp: Murein D,D-endopeptidase (murein5px4p) (periplasm) | H2O + Two disacharide linked murein units, pentapeptide crosslinked tetrapeptide (A2pm->D-ala) (middle of chain) -> Two linked disacharide pentapeptide and tetrapeptide murein units (uncrosslinked, middle of chain) | periplasm | - | WP_051438977.1 | -
MDDEP4pp: Murein D,D-endopeptidase (murein4px4px4p) (periplasm) | H2O + Three disacharide linked murein units (tetrapeptide crosslinked tetrapeptide (A2pm->D-ala) & tetrapeptide corsslinked tetrapeptide (A2pm->D-ala)) (middle of chain) -> Three disacharide linked murein units (tetrapeptide crosslinked tetrapeptide (A2pm->D-ala), one uncrosslinked tetrapaptide) (middle of chain) | periplasm | - | WP_051438977.1 | -
MLTGY4pp: Murein lytic transglycosylase (murein4px4p4p) (periplasm) | Three disacharide linked murein units (tetrapeptide crosslinked tetrapeptide (A2pm->D-ala), one uncrosslinked tetrapaptide) (middle of chain) -> N-Acetyl-D-glucosamine(anhydrous)N-Acetylmuramyl-tetrapeptide + Two disacharide linked murein units, tetrapeptide corsslinked tetrapeptide (A2pm->D-ala) (middle of chain) | periplasm | - | WP_028735568.1 or WP_028736186.1 or WP_037173641.1 or WP_084638560.1 | -
AGM4PApp: N-Acetyl-D-glucosamine(anhydrous)N-Acetylmuramyl-tetrapeptide amidase (periplasm) | N-Acetyl-D-glucosamine(anhydrous)N-Acetylmuramyl-tetrapeptide + H2O -> L-alanine-D-glutamate-meso-2,6-diaminoheptanedioate-D-alanine + N-Acetyl-D-glucosamine(anhydrous)N-Acetylmuramic acid | periplasm | - | WP_028738380.1 or WP_051438869.1 | -
4PEPTabcpp: Tetrapeptide (LalaDgluMdapDala) transport via ABC system (periplasm) | ATP [cytosol] + H2O [cytosol] + L-alanine-D-glutamate-meso-2,6-diaminoheptanedioate-D-alanine [periplasm] -> L-alanine-D-glutamate-meso-2,6-diaminoheptanedioate-D-alanine [cytosol] + ADP [cytosol] + H+ [cytosol] + Phosphate [cytosol] | several | - | (WP_028737282.1 and WP_028737283.1 and WP_028737284.1 and WP_028738096.1 and WP_028739240.1) or (WP_028737282.1 and WP_028737283.1 and WP_028737284.1 and WP_028739240.1 and WP_037174068.1) | -
4PCP: Tetrapeptide L,D-carboxypeptidase | L-alanine-D-glutamate-meso-2,6-diaminoheptanedioate-D-alanine + H2O -> L-alanine-D-glutamate-meso-2,6-diaminoheptanedioate + D-Alanine | cytosol | - | - | -
LADGMDH: L-alanyl-gamma-D-glutamyl-meso-diaminopimelate hydrolase | L-alanine-D-glutamate-meso-2,6-diaminoheptanedioate + H2O -> Meso-2,6-Diaminoheptanedioate + L-alanine-D-glutamate | cytosol | - | - | -
ALAGLUE: L-alanyl-gamma-glutamate epimerase | L-alanine-D-glutamate <-> L-alanine-L-glutamate | cytosol | 5.1.1.20 | WP_028736456.1 | -
LALGP: L-alanyl-gamma-L-glutamate peptidase | L-alanine-L-glutamate + H2O -> L-Alanine + L-Glutamate | cytosol | 3.4.13.18 | - | -
AGM4Pt2pp: GlcNAc-anhMurNAc tetrapeptide transport in via proton symport (periplasm) | N-Acetyl-D-glucosamine(anhydrous)N-Acetylmuramyl-tetrapeptide [periplasm] + H+ [periplasm] -> N-Acetyl-D-glucosamine(anhydrous)N-Acetylmuramyl-tetrapeptide [cytosol] + H+ [cytosol] | several | - | - | -
AGM4PA: N-Acetyl-D-glucosamine(anhydrous)N-Acetylmuramyl-tetrapeptide amidase | N-Acetyl-D-glucosamine(anhydrous)N-Acetylmuramyl-tetrapeptide + H2O -> L-alanine-D-glutamate-meso-2,6-diaminoheptanedioate-D-alanine + N-Acetyl-D-glucosamine(anhydrous)N-Acetylmuramic acid | cytosol | - | WP_028735569.1 or WP_028738380.1 | -
AGMH: N-Acetyl-D-glucosamine(anhydrous)N-Acetylmuramyl beta -1,4-N-acetylglucosaminidase | N-Acetyl-D-glucosamine(anhydrous)N-Acetylmuramic acid + H2O -> N-Acetyl-D-glucosamine + 1,6-anhydrous-N-Acetylmuramate | cytosol | - | WP_028735804.1 | -
ACGAMK: N-acetylglucosamine kinase | N-Acetyl-D-glucosamine + ATP -> N-Acetyl-D-glucosamine 6-phosphate + ADP + H+ | cytosol | 2.7.1.59 | - | -
ANHMK: 1,6-anhydrous-N-Acetylmuramate kinase | 1,6-anhydrous-N-Acetylmuramate + ATP + H2O -> N-acetylmuramate 6-phosphate + ADP + H+ | cytosol | - | WP_028735057.1 | -
AGM4PCP: N-Acetyl-D-glucosamine(anhydrous)N-Acetylmuramyl-tetrapeptide L,D-carboxypeptidase | N-Acetyl-D-glucosamine(anhydrous)N-Acetylmuramyl-tetrapeptide + H2O -> D-Alanine + N-Acetyl-D-glucosamine(anhydrous)N-Acetylmuramyl-tripeptide | cytosol | - | - | -
AGM3PA: N-Acetyl-D-glucosamine(anhydrous)N-Acetylmuramyl-tripeptide amidase | N-Acetyl-D-glucosamine(anhydrous)N-Acetylmuramyl-tripeptide + H2O -> L-alanine-D-glutamate-meso-2,6-diaminoheptanedioate + N-Acetyl-D-glucosamine(anhydrous)N-Acetylmuramic acid | cytosol | - | WP_028735569.1 or WP_028738380.1 | -
AGM3PH: N-Acetyl-D-glucosamine(anhydrous)N-Acetylmuramyl-tripeptide beta -1,4-N-acetylglucosaminidase | N-Acetyl-D-glucosamine(anhydrous)N-Acetylmuramyl-tripeptide + H2O -> N-Acetyl-D-glucosamine + 1,6-anhydrous-N-Acetylmuramyl-tripeptide | cytosol | - | WP_028735804.1 | -
AM3PA: Anhydrous-N-Acetylmuramyl-tripeptide amidase | 1,6-anhydrous-N-Acetylmuramyl-tripeptide + H2O -> L-alanine-D-glutamate-meso-2,6-diaminoheptanedioate + 1,6-anhydrous-N-Acetylmuramate | cytosol | - | WP_028735569.1 or WP_028738380.1 | -
AGM4PH: N-Acetyl-D-glucosamine(anhydrous)N-Acetylmuramyl-tetrapeptide beta -1,4-N-acetylglucosaminidase | N-Acetyl-D-glucosamine(anhydrous)N-Acetylmuramyl-tetrapeptide + H2O -> N-Acetyl-D-glucosamine + 1,6-anhydrous-N-Acetylmuramyl-tetrapeptide | cytosol | - | WP_028735804.1 | -
AM4PA: Anhydrous-N-Acetylmuramyl-tetrapeptide amidase | 1,6-anhydrous-N-Acetylmuramyl-tetrapeptide + H2O -> L-alanine-D-glutamate-meso-2,6-diaminoheptanedioate-D-alanine + 1,6-anhydrous-N-Acetylmuramate | cytosol | - | WP_028735569.1 or WP_028738380.1 | -
MDDEP1pp: Murein D,D-endopeptidase (murein4px4p) (periplasm) | H2O + Two disacharide linked murein units, tetrapeptide corsslinked tetrapeptide (A2pm->D-ala) (middle of chain) -> Two linked disacharide tetrapeptide murein units (uncrosslinked, middle of chain) | periplasm | - | WP_051438977.1 | -
MLTGY1pp: Murein lytic transglycosylase (murein4p4p) (periplasm) | Two linked disacharide tetrapeptide murein units (uncrosslinked, middle of chain) -> 2 N-Acetyl-D-glucosamine(anhydrous)N-Acetylmuramyl-tetrapeptide | periplasm | - | WP_028735568.1 or WP_028736186.1 or WP_037173641.1 or WP_084638560.1 | -
MLDEP2pp: Murein L,D-endopeptidase (murein5px3p) (periplasm) | H2O + Two disacharide linked murein units, pentapeptide corsslinked tripeptide (A2pm->A2pm) (middle of chain) -> Two linked disacharide pentapeptide and tripeptide murein units (uncrosslinked, middle of chain) | periplasm | - | WP_028736811.1 or WP_028736933.1 or WP_028737324.1 or WP_084638449.1 | -
MLTGY2pp: Murein lytic transglycosylase (murein4p3p) (periplasm) | Two linked disacharide tetrapeptide and tripeptide murein units (uncrosslinked, middle of chain) -> N-Acetyl-D-glucosamine(anhydrous)N-Acetylmuramyl-tripeptide + N-Acetyl-D-glucosamine(anhydrous)N-Acetylmuramyl-tetrapeptide | periplasm | - | WP_028735568.1 or WP_028736186.1 or WP_037173641.1 or WP_084638560.1 | -
AGM3PApp: N-Acetyl-D-glucosamine(anhydrous)N-Acetylmuramyl-tripeptide amidase (periplasm) | N-Acetyl-D-glucosamine(anhydrous)N-Acetylmuramyl-tripeptide + H2O -> L-alanine-D-glutamate-meso-2,6-diaminoheptanedioate + N-Acetyl-D-glucosamine(anhydrous)N-Acetylmuramic acid | periplasm | - | WP_028738380.1 or WP_051438869.1 | -
3PEPTabcpp: Tripeptide (LalaDgluMdap) transport via ABC system (periplasm) | ATP [cytosol] + H2O [cytosol] + L-alanine-D-glutamate-meso-2,6-diaminoheptanedioate [periplasm] -> L-alanine-D-glutamate-meso-2,6-diaminoheptanedioate [cytosol] + ADP [cytosol] + H+ [cytosol] + Phosphate [cytosol] | several | - | WP_028737282.1 and WP_028737283.1 and WP_028737284.1 and WP_028738096.1 and WP_028739240.1 | -
AGM3Pt2pp: GlcNAc-anhMurNAc tripeptide transport in via proton symport (periplasm) | N-Acetyl-D-glucosamine(anhydrous)N-Acetylmuramyl-tripeptide [periplasm] + H+ [periplasm] -> N-Acetyl-D-glucosamine(anhydrous)N-Acetylmuramyl-tripeptide [cytosol] + H+ [cytosol] | several | - | - | -
MLTGY3pp: Murein lytic transglycosylase (murein3p3p) (periplasm) | Two linked disacharide tripeptide murein units (uncrosslinked, middle of chain) -> 2 N-Acetyl-D-glucosamine(anhydrous)N-Acetylmuramyl-tripeptide | periplasm | - | WP_028735568.1 or WP_028736186.1 or WP_037173641.1 or WP_084638560.1 | -